Folate biosynthesis in an organism or community that the file does not name
Subsystem of SRR9220435.asm1 (Gibbons-Lab/2021_microbiome_course_data), a genome-scale metabolic model of an organism or community that the file does not name. It holds 5 reactions and 3 genes.
The model file names no subsystems; reactions are grouped by the subsystem or pathway that their identifiers have in BiGG, VMH, KEGG or MetaCyc, so a group may be only a fragment of its pathway.

reaction | equation | compartment | EC | gene rule | PMID
Dihydrofolate:NAD+ oxidoreductase | Folate + H+ + NADH → 7,8-Dihydrofolate + NAD+ | cytosol | 1.5.1.3 | k141_154_368 | -
Dihydroneopterin aldolase | Dihydroneopterin → 2 Amino 4 hydroxy 6 hydroxymethyl 7 8 dihydropteridine + Glycolaldehyde | cytosol | - | k141_154_392 | -
Dihydropteroate synthase | 2 Amino 4 hydroxy 6 hydroxymethyl 7 8 dihydropteridine + 4-Aminobenzoate → Dihydropteroate + H2O | cytosol | - | k141_154_391 | -
5,6,7,8-Tetrahydrofolate:NAD+ oxidoreductase | Folate + 2 H+ + 2 NADH → 2 NAD+ + 5,6,7,8-Tetrahydrofolate | cytosol | 1.5.1.3 | k141_154_368 | -
5,6,7,8-Tetrahydrofolate:NADP+ oxidoreductase | Folate + 2 H+ + 2 NADPH → 2 NADP+ + 5,6,7,8-Tetrahydrofolate | cytosol | 1.5.1.3 | k141_154_368 | -